Valine, leucine, and isoleucine metabolism in Streptococcus pneumoniae SP6 BS73
Subsystem of AGORA2 Streptococcus pneumoniae SP6 BS73, a genome-scale metabolic model of Streptococcus pneumoniae SP6 BS73, version 2.01. It holds 22 reactions and 12 genes.

reaction | equation | compartment | EC | gene rule | PMID
DHAD1: dihydroxy-acid dehydratase (2,3-dihydroxy-3-methylbutanoate) | (R)-2,3-Dihydroxy-3-methylbutanoate → 3-methyl-2-oxobutanoate + H2O | cytosol | 4.2.1.9 | 406557.5.947.peg | -
3MOBS: 3-methyl-2-oxobutanoate synthase | 3-Carboxy-3-hydroxy-4-methylpentanoate + CoA + H+ ⇌ 3-methyl-2-oxobutanoate + Acetyl-CoA + H2O | cytosol | 2.3.3.13, 4.1.3.12 | 406557.5.1415.peg or 406557.5.1416.peg | -
VALTA: Valine Transaminase | 2-Oxoglutarate + L-valine ⇌ 3-methyl-2-oxobutanoate + L-glutamate | cytosol | 2.6.1.42, 2.6.1.6 | 406557.5.511_18.peg | -
ILETA: Isoleucine Transaminase | 2-Oxoglutarate + L-isoleucine ⇌ 3-methyl-2-oxopentanoate + L-glutamate | cytosol | 2.6.1.42 | 406557.5.511_18.peg | -
OIVD3: 2-oxoisovalerate dehydrogenase (acylating; 3-methyl-2-oxopentanoate) | 3-methyl-2-oxopentanoate + CoA + NAD+ → 2-methylbutanoyl-CoA(4-) + CO2 + NADH | cytosol | 1.2.1.25 | - | -
LEUTA: Leucine Transaminase | 2-Oxoglutarate + L-leucine ⇌ 4-methyl-2-oxopentanoate + L-glutamate | cytosol | 2.6.1.42, 2.6.1.6, 2.6.1.67 | 406557.5.511_18.peg | -
OIVD1r: 2-oxoisovalerate dehydrogenase (acylating; 4-methyl-2-oxopentaoate) | 4-methyl-2-oxopentanoate + CoA + NAD+ ⇌ CO2 + Isovaleryl-CoA + NADH | cytosol | 1.2.1.25 | - | -
IPMD2: (2R,3S)-3-methylmalate:NAD+ oxidoreductase | D-erythro-3-Methylmalate + NAD+ → 2-Oxobutanoate + CO2 + NADH | cytosol | - | 406557.5.1414.peg | -
ACHBPL: (S)-2-Aceto-2-hydroxybutanoate pyruvate-lyase (carboxylating) | 2-Oxobutanoate + Hydroxy ethyl Thiamin diphosphate ⇌ (S)-2-Aceto-2-hydroxybutanoate + Thiamine diphosphate | cytosol | 2.2.1.6 | 406557.5.453_6.peg or 406557.5.454_7.peg | -
2AHBUTI: (S)-2-Aceto-2-hydroxybutanoate isomerase | (S)-2-Aceto-2-hydroxybutanoate ⇌ (R)-3-Hydroxy-3-methyl-2-oxopentanoate | cytosol | 1.1.1.86, 5.4.99.3 | CGSSP6BS73_RS15540 | -
23DHMPO: (R)-2,3-Dihydroxy-3-methylpentanoate:NADP+ oxidoreductase | (R)-2,3-Dihydroxy-3-methylpentanoate + NADP+ ⇌ (R)-3-Hydroxy-3-methyl-2-oxopentanoate + H+ + NADPH | cytosol | 1.1.1.86 | CGSSP6BS73_RS15540 | -
KARA2: ketol-acid reductoisomerase (2-Acetolactate) | (S)-2-Aceto-2-hydroxybutanoate + H+ + NADPH ⇌ (R)-2,3-Dihydroxy-3-methylpentanoate + NADP+ | cytosol | 1.1.1.86 | 406557.5.455.peg | -
DHAD2: Dihydroxy-acid dehydratase (2,3-dihydroxy-3-methylpentanoate) | (R)-2,3-Dihydroxy-3-methylpentanoate → 3-methyl-2-oxopentanoate + H2O | cytosol | 4.2.1.9 | 406557.5.947.peg | -
ACLS_a: pyruvatethiamin diphosphate acetaldehydetransferase | H+ + Pyruvate + Thiamine diphosphate → CO2 + Hydroxy ethyl Thiamin diphosphate | cytosol | 2.2.1.6 | CGSSP6BS73_RS15535 and CGSSP6BS73_RS15530 | -
ACLS_b: 2-Acetolactate pyruvate-lyase (carboxylating) | (S)-2-Acetolactate + Thiamine diphosphate ⇌ Hydroxy ethyl Thiamin diphosphate + Pyruvate | cytosol | 2.2.1.6 | 406557.5.453_6.peg or 406557.5.454_7.peg | -
IPMDr: 3-isopropylmalate dehydrogenase (EC 1.1.1.85) | 3-Carboxy-2-hydroxy-4-methylpentanoate + NAD+ ⇌ 3-Carboxy-4-methyl-2-oxopentanoate + H+ + NADH | cytosol | 1.1.1.85 | 406557.5.1414.peg | -
OMCDC: 2-Oxo-4-methyl-3-carboxypentanoate decarboxylation | 3-Carboxy-4-methyl-2-oxopentanoate + H+ → 4-methyl-2-oxopentanoate + CO2 | cytosol | 1.1.1.85 | - | -
IPPMIa: 3-isopropylmalate dehydratase | 3-Carboxy-2-hydroxy-4-methylpentanoate ⇌ 2-Isopropylmaleate + H2O | cytosol | 4.2.1.33 | 406557.5.1412_16.peg | -
IPPMIb: 2-isopropylmalate hydratase | 2-Isopropylmaleate + H2O ⇌ 3-Carboxy-3-hydroxy-4-methylpentanoate | cytosol | 4.2.1.33 | 406557.5.1412_16.peg | -
KARA1: ketol-acid reductoisomerase (2,3-dihydroxy-3-methylbutanoate) | (R)-2,3-Dihydroxy-3-methylbutanoate + NADP+ ⇌ (S)-2-Acetolactate + H+ + NADPH | cytosol | 1.1.1.86 | 406557.5.455.peg | -
ALACI: (S)-2-Acetolactate isomerase | (S)-2-Acetolactate ⇌ 2-Oxo-3-hydroxyisovalerate | cytosol | 5.4.99.3, 1.1.1.86 | 406557.5.455.peg | -
KARA3: ketol-acid reductoisomerase (2,3-dihydroxy-3-methylbutanoate) | (R)-2,3-Dihydroxy-3-methylbutanoate + NADP+ ⇌ 2-Oxo-3-hydroxyisovalerate + H+ + NADPH | cytosol | 1.1.1.86 | 406557.5.455.peg | -